EMBL GEMs Veillonella seminalis ACS 216 V Col6b: Glycolysis / Gluconeogenesis
Organism: Veillonella seminalis ACS 216 V Col6b
14 reactions and 14 genes.
The model file names no subsystems; reactions are grouped by the subsystem or pathway that their identifiers have in BiGG, VMH, KEGG or MetaCyc, so a group may be only a fragment of its pathway.

- D-Glycerate 2-phosphate <=> H2O + Phosphoenolpyruvate in the cytosol. Enolase (EC 4.2.1.11), encoded by eno.
- ADP + H+ + Phosphoenolpyruvate => ATP + Pyruvate in the cytosol. Pyruvate kinase (EC 2.7.1.40), encoded by WP_006555795.1.
- ATP + H2O + Pyruvate => AMP + 2 H+ + Phosphoenolpyruvate + Phosphate in the cytosol. Phosphoenolpyruvate synthase (EC 2.7.9.2), encoded by ppsA.
- D-Glycerate 2-phosphate <=> 3-Phospho-D-glycerate in the cytosol. Phosphoglycerate mutase (EC 5.4.2.12), encoded by gpmI or EO126_RS01575.
- 3-Phospho-D-glycerate + ATP <=> 3-Phospho-D-glyceroyl phosphate + ADP in the cytosol. Phosphoglycerate kinase (EC 2.7.2.3), encoded by EO126_RS05500.
- Glyceraldehyde 3-phosphate + NAD+ + Phosphate <=> 3-Phospho-D-glyceroyl phosphate + H+ + NADH in the cytosol. Glyceraldehyde-3-phosphate dehydrogenase (EC 1.2.1.59), encoded by gap.
- D-Fructose 6-phosphate <=> Dihydroxyacetone + Glyceraldehyde 3-phosphate in the cytosol. Fructose 6-phosphate aldolase (EC 4.1.2), no gene assigned.
- D-Fructose 1,6-bisphosphate <=> Dihydroxyacetone phosphate + Glyceraldehyde 3-phosphate in the cytosol. Fructose-bisphosphate aldolase (EC 4.1.2.13), encoded by WP_006555028.1.
- Dihydroxyacetone phosphate <=> Glyceraldehyde 3-phosphate in the cytosol. Triose-phosphate isomerase (EC 5.3.1.1), encoded by tpiA or EO126_RS05500.
- D-Fructose 1,6-bisphosphate + H2O => D-Fructose 6-phosphate + Phosphate in the cytosol. Fructose-bisphosphatase (EC 3.1.3.11), encoded by glpX.
- ATP + D-Fructose 6-phosphate => ADP + D-Fructose 1,6-bisphosphate + H+ in the cytosol. Phosphofructokinase (EC 2.7.1.11), encoded by pfkA.
- D-Glucose 6-phosphate <=> D-Fructose 6-phosphate in the cytosol. Glucose-6-phosphate isomerase (EC 5.3.1.9), encoded by WP_006554958.1.
- D-Glucose 6-phosphate + H2O => D-Glucose + Phosphate in the cytosol. Glucose-6-phosphate phosphatase (EC 3.1.3.9), encoded by EO126_RS06355.
- ATP + D-Glucose => ADP + D-Glucose 6-phosphate + H+ in the cytosol. Hexokinase (D-glucose:ATP) (EC 2.7.1.2), encoded by WP_006556187.1.

Genes: eno, WP_006555028.1, glpX, EO126_RS06355, gap, WP_006556187.1, pfkA, WP_006554958.1, EO126_RS05500, gpmI, EO126_RS01575, ppsA, WP_006555795.1, tpiA